Reactions with no subsystem in Komagataella phaffii GS115 (part 56 of 129)
Subsystem of modelPP_Amylase (edkerk/pcSecYeastSpecies), a genome-scale metabolic model of Komagataella phaffii GS115. It holds 18092 reactions and 849 genes.

9400. PAS_chr4_0803 Misfolding (PAS_chr4_0803_degradation_misfolding_n)
   PAS_chr4_0803_misfolding -> PAS_chr4_0803_subunit  (nucleus)

9401. PAS_chr4_0831 folding into n (PAS_chr4_0831_folding_n)
   PAS_chr4_0831_peptide -> PAS_chr4_0831_folding  (nucleus)

9402. PAS_chr4_0831 Misfolding (PAS_chr4_0831_misfold_n)
   PAS_chr4_0831_folding -> PAS_chr4_0831_misfolding  (nucleus)

9403. PAS_chr4_0831 Misfolding (PAS_chr4_0831_degradation_misfolding_n)
   PAS_chr4_0831_misfolding -> PAS_chr4_0831_subunit  (nucleus)

9404. PAS_chr4_0872 folding into n (PAS_chr4_0872_folding_n)
   PAS_chr4_0872_peptide -> PAS_chr4_0872_folding  (nucleus)

9405. PAS_chr4_0872 Misfolding (PAS_chr4_0872_misfold_n)
   PAS_chr4_0872_folding -> PAS_chr4_0872_misfolding  (nucleus)

9406. PAS_chr4_0872 Misfolding (PAS_chr4_0872_degradation_misfolding_n)
   PAS_chr4_0872_misfolding -> PAS_chr4_0872_subunit  (nucleus)

9407. PAS_chr4_0901 folding into n (PAS_chr4_0901_folding_n)
   PAS_chr4_0901_peptide -> PAS_chr4_0901_folding  (nucleus)

9408. PAS_chr4_0901 Misfolding (PAS_chr4_0901_misfold_n)
   PAS_chr4_0901_folding -> PAS_chr4_0901_misfolding  (nucleus)

9409. PAS_chr4_0901 Misfolding (PAS_chr4_0901_degradation_misfolding_n)
   PAS_chr4_0901_misfolding -> PAS_chr4_0901_subunit  (nucleus)

9410. PAS_chr4_0930 folding into n (PAS_chr4_0930_folding_n)
   PAS_chr4_0930_peptide -> PAS_chr4_0930_folding  (nucleus)

9411. PAS_chr4_0930 Misfolding (PAS_chr4_0930_misfold_n)
   PAS_chr4_0930_folding -> PAS_chr4_0930_misfolding  (nucleus)

9412. PAS_chr4_0930 Misfolding (PAS_chr4_0930_degradation_misfolding_n)
   PAS_chr4_0930_misfolding -> PAS_chr4_0930_subunit  (nucleus)

9413. PAS_chr4_0952 folding into n (PAS_chr4_0952_folding_n)
   PAS_chr4_0952_peptide -> PAS_chr4_0952_folding  (nucleus)

9414. PAS_chr4_0952 Misfolding (PAS_chr4_0952_misfold_n)
   PAS_chr4_0952_folding -> PAS_chr4_0952_misfolding  (nucleus)

9415. PAS_chr4_0952 Misfolding (PAS_chr4_0952_degradation_misfolding_n)
   PAS_chr4_0952_misfolding -> PAS_chr4_0952_subunit  (nucleus)

9416. PAS_chr4_0966 folding into n (PAS_chr4_0966_folding_n)
   PAS_chr4_0966_peptide -> PAS_chr4_0966_folding  (nucleus)

9417. PAS_chr4_0966 Misfolding (PAS_chr4_0966_misfold_n)
   PAS_chr4_0966_folding -> PAS_chr4_0966_misfolding  (nucleus)

9418. PAS_chr4_0966 Misfolding (PAS_chr4_0966_degradation_misfolding_n)
   PAS_chr4_0966_misfolding -> PAS_chr4_0966_subunit  (nucleus)

9419. r_PAS_c121_0005_subunit_degradation
   533 H2O + 533 ATP + PAS_c121_0005_subunit -> 533 H+ + 533 Phosphate + 9 L-Glutamine + 43 L-Glutamate + 533 ADP + 3 L-Methionine + 40 L-Serine + 21 L-Alanine + 32 L-Aspartate + 11 Glycine + 12 L-Asparagine + 18 L-Arginine + 17 L-Phenylalanine + 48 L-Lysine + 11 L-Tyrosine + 22 L-Threonine + 2 L-Cysteine + 37 L-Leucine + 6 L-Histidine + 36 L-Valine + 23 L-Proline + 20 L-Isoleucine  (cytoplasm)

9420. r_PAS_chr1-1_0004_subunit_degradation
   1218 H2O + 1218 ATP + PAS_chr1-1_0004_subunit -> 1218 H+ + 1218 Phosphate + 28 L-Glutamine + 48 L-Glutamate + 1218 ADP + 18 L-Methionine + 84 L-Serine + 52 L-Alanine + 53 L-Aspartate + 61 Glycine + 56 L-Asparagine + 40 L-Arginine + 9 L-Tryptophan + 51 L-Phenylalanine + 61 L-Lysine + 23 L-Tyrosine + 73 L-Threonine + 9 L-Cysteine + 77 L-Leucine + 26 L-Histidine + 74 L-Valine + 34 L-Proline + 61 L-Isoleucine  (cytoplasm)

9421. r_PAS_chr1-1_0022_subunit_degradation
   477 H2O + 477 ATP + PAS_chr1-1_0022_subunit -> 477 H+ + 477 Phosphate + 12 L-Glutamine + 49 L-Glutamate + 477 ADP + 6 L-Methionine + 21 L-Serine + 15 L-Alanine + 38 L-Aspartate + 11 Glycine + 9 L-Asparagine + 10 L-Arginine + 8 L-Tryptophan + 12 L-Phenylalanine + 42 L-Lysine + 13 L-Tyrosine + 19 L-Threonine + 2 L-Cysteine + 38 L-Leucine + 7 L-Histidine + 14 L-Valine + 20 L-Proline + 22 L-Isoleucine  (cytoplasm)

9422. r_PAS_chr1-1_0046_subunit_degradation
   370 H2O + 370 ATP + PAS_chr1-1_0046_subunit -> 370 H+ + 370 Phosphate + 13 L-Glutamine + 20 L-Glutamate + 370 ADP + 4 L-Methionine + 19 L-Serine + 15 L-Alanine + 20 L-Aspartate + 11 Glycine + 12 L-Asparagine + 26 L-Arginine + L-Tryptophan + 13 L-Phenylalanine + 18 L-Lysine + 7 L-Tyrosine + 17 L-Threonine + L-Cysteine + 30 L-Leucine + 10 L-Histidine + 25 L-Valine + 13 L-Proline + 11 L-Isoleucine  (cytoplasm)

9423. r_PAS_chr1-1_0058_subunit_degradation
   650 H2O + 650 ATP + PAS_chr1-1_0058_subunit -> 650 H+ + 650 Phosphate + 16 L-Glutamine + 41 L-Glutamate + 650 ADP + 10 L-Methionine + 40 L-Serine + 46 L-Alanine + 35 L-Aspartate + 28 Glycine + 22 L-Asparagine + 26 L-Arginine + 6 L-Tryptophan + 12 L-Phenylalanine + 58 L-Lysine + 8 L-Tyrosine + 21 L-Threonine + L-Cysteine + 48 L-Leucine + 4 L-Histidine + 30 L-Valine + 22 L-Proline + 27 L-Isoleucine  (cytoplasm)

9424. r_PAS_chr1-1_0061_subunit_degradation
   709 H2O + 709 ATP + PAS_chr1-1_0061_subunit -> 709 H+ + 709 Phosphate + 23 L-Glutamine + 32 L-Glutamate + 709 ADP + 11 L-Methionine + 43 L-Serine + 38 L-Alanine + 32 L-Aspartate + 35 Glycine + 28 L-Asparagine + 27 L-Arginine + 2 L-Tryptophan + 24 L-Phenylalanine + 51 L-Lysine + 15 L-Tyrosine + 34 L-Threonine + 4 L-Cysteine + 54 L-Leucine + 7 L-Histidine + 29 L-Valine + 21 L-Proline + 37 L-Isoleucine  (cytoplasm)

9425. r_PAS_chr1-1_0065_subunit_degradation
   923 H2O + 923 ATP + PAS_chr1-1_0065_subunit -> 923 H+ + 923 Phosphate + 19 L-Glutamine + 48 L-Glutamate + 923 ADP + 6 L-Methionine + 79 L-Serine + 31 L-Alanine + 38 L-Aspartate + 30 Glycine + 48 L-Asparagine + 17 L-Arginine + 3 L-Tryptophan + 30 L-Phenylalanine + 60 L-Lysine + 20 L-Tyrosine + 45 L-Threonine + 4 L-Cysteine + 86 L-Leucine + 13 L-Histidine + 56 L-Valine + 28 L-Proline + 50 L-Isoleucine  (cytoplasm)

9426. r_PAS_chr1-1_0088_subunit_degradation
   258 H2O + 258 ATP + PAS_chr1-1_0088_subunit -> 258 H+ + 258 Phosphate + 12 L-Glutamine + 17 L-Glutamate + 258 ADP + 5 L-Methionine + 13 L-Serine + 12 L-Alanine + 12 L-Aspartate + 11 Glycine + 12 L-Asparagine + 8 L-Arginine + 4 L-Tryptophan + 2 L-Phenylalanine + 26 L-Lysine + 5 L-Tyrosine + 12 L-Threonine + 18 L-Leucine + 11 L-Valine + 12 L-Proline + 8 L-Isoleucine  (cytoplasm)

9427. r_PAS_chr1-1_0179_subunit_degradation
   1547 H2O + 1547 ATP + PAS_chr1-1_0179_subunit -> 1547 H+ + 1547 Phosphate + 44 L-Glutamine + 125 L-Glutamate + 1547 ADP + 26 L-Methionine + 69 L-Serine + 73 L-Alanine + 94 L-Aspartate + 66 Glycine + 57 L-Asparagine + 65 L-Arginine + 11 L-Tryptophan + 49 L-Phenylalanine + 125 L-Lysine + 33 L-Tyrosine + 60 L-Threonine + 3 L-Cysteine + 95 L-Leucine + 20 L-Histidine + 71 L-Valine + 54 L-Proline + 51 L-Isoleucine  (cytoplasm)

9428. r_PAS_chr1-1_0187_subunit_degradation
   6435 H2O + 6435 ATP + PAS_chr1-1_0187_subunit -> 6435 H+ + 6435 Phosphate + 226 L-Glutamine + 424 L-Glutamate + 6435 ADP + 86 L-Methionine + 432 L-Serine + 296 L-Alanine + 356 L-Aspartate + 203 Glycine + 286 L-Asparagine + 189 L-Arginine + 46 L-Tryptophan + 239 L-Phenylalanine + 319 L-Lysine + 120 L-Tyrosine + 250 L-Threonine + 41 L-Cysteine + 558 L-Leucine + 89 L-Histidine + 312 L-Valine + 179 L-Proline + 300 L-Isoleucine  (cytoplasm)

9429. r_PAS_chr1-1_0291_subunit_degradation
   530 H2O + 530 ATP + PAS_chr1-1_0291_subunit -> 530 H+ + 530 Phosphate + 17 L-Glutamine + 39 L-Glutamate + 530 ADP + 15 L-Methionine + 27 L-Serine + 19 L-Alanine + 23 L-Aspartate + 15 Glycine + 27 L-Asparagine + 22 L-Arginine + 5 L-Phenylalanine + 52 L-Lysine + 10 L-Tyrosine + 15 L-Threonine + 4 L-Cysteine + 35 L-Leucine + 9 L-Histidine + 31 L-Valine + 19 L-Proline + 25 L-Isoleucine  (cytoplasm)

9430. r_PAS_chr1-1_0292_subunit_degradation
   621 H2O + 621 ATP + PAS_chr1-1_0292_subunit -> 621 H+ + 621 Phosphate + 19 L-Glutamine + 33 L-Glutamate + 621 ADP + 13 L-Methionine + 33 L-Serine + 34 L-Alanine + 28 L-Aspartate + 23 Glycine + 14 L-Asparagine + 28 L-Arginine + 15 L-Phenylalanine + 44 L-Lysine + 13 L-Tyrosine + 29 L-Threonine + 5 L-Cysteine + 49 L-Leucine + 8 L-Histidine + 31 L-Valine + 26 L-Proline + 34 L-Isoleucine  (cytoplasm)

9431. r_PAS_chr1-1_0331_subunit_degradation
   408 H2O + 408 ATP + PAS_chr1-1_0331_subunit -> 408 H+ + 408 Phosphate + 14 L-Glutamine + 26 L-Glutamate + 408 ADP + 7 L-Methionine + 11 L-Serine + 15 L-Alanine + 21 L-Aspartate + 15 Glycine + 15 L-Asparagine + 23 L-Arginine + 4 L-Tryptophan + 11 L-Phenylalanine + 42 L-Lysine + 7 L-Tyrosine + 12 L-Threonine + 4 L-Cysteine + 27 L-Leucine + 6 L-Histidine + 23 L-Valine + 18 L-Proline + 14 L-Isoleucine  (cytoplasm)

9432. r_PAS_chr1-1_0335_subunit_degradation
   323 H2O + 323 ATP + PAS_chr1-1_0335_subunit -> 323 H+ + 323 Phosphate + 9 L-Glutamine + 15 L-Glutamate + 323 ADP + 6 L-Methionine + 24 L-Serine + 16 L-Alanine + 17 L-Aspartate + 8 Glycine + 6 L-Asparagine + 14 L-Arginine + L-Tryptophan + 7 L-Phenylalanine + 21 L-Lysine + 4 L-Tyrosine + 16 L-Threonine + 6 L-Cysteine + 26 L-Leucine + 7 L-Histidine + 21 L-Valine + 10 L-Proline + 16 L-Isoleucine  (cytoplasm)

9433. r_PAS_chr1-1_0349_subunit_degradation
   397 H2O + 397 ATP + PAS_chr1-1_0349_subunit -> 397 H+ + 397 Phosphate + 14 L-Glutamine + 19 L-Glutamate + 397 ADP + 7 L-Methionine + 26 L-Serine + 16 L-Alanine + 17 L-Aspartate + 12 Glycine + 9 L-Asparagine + 13 L-Arginine + L-Tryptophan + 17 L-Phenylalanine + 36 L-Lysine + 8 L-Tyrosine + 15 L-Threonine + 5 L-Cysteine + 32 L-Leucine + 10 L-Histidine + 16 L-Valine + 12 L-Proline + 22 L-Isoleucine  (cytoplasm)

9434. r_PAS_chr1-1_0377_subunit_degradation
   679 H2O + 679 ATP + PAS_chr1-1_0377_subunit -> 679 H+ + 679 Phosphate + 20 L-Glutamine + 32 L-Glutamate + 679 ADP + 14 L-Methionine + 51 L-Serine + 20 L-Alanine + 38 L-Aspartate + 17 Glycine + 28 L-Asparagine + 23 L-Arginine + 2 L-Tryptophan + 19 L-Phenylalanine + 50 L-Lysine + 14 L-Tyrosine + 34 L-Threonine + 10 L-Cysteine + 44 L-Leucine + 17 L-Histidine + 29 L-Valine + 29 L-Proline + 33 L-Isoleucine  (cytoplasm)

9435. r_PAS_chr1-1_0414_subunit_degradation
   275 H2O + 275 ATP + PAS_chr1-1_0414_subunit -> 275 H+ + 275 Phosphate + 10 L-Glutamine + 20 L-Glutamate + 275 ADP + 2 L-Methionine + 13 L-Serine + 15 L-Alanine + 10 L-Aspartate + 4 Glycine + 11 L-Asparagine + 20 L-Arginine + 4 L-Phenylalanine + 42 L-Lysine + 2 L-Tyrosine + 8 L-Threonine + 16 L-Leucine + 4 L-Histidine + 14 L-Valine + 8 L-Proline + 10 L-Isoleucine  (cytoplasm)

9436. r_PAS_chr1-1_0443_subunit_degradation
   3322 H2O + 3322 ATP + PAS_chr1-1_0443_subunit -> 3322 H+ + 3322 Phosphate + 118 L-Glutamine + 190 L-Glutamate + 3322 ADP + 52 L-Methionine + 222 L-Serine + 142 L-Alanine + 134 L-Aspartate + 65 Glycine + 119 L-Asparagine + 121 L-Arginine + 20 L-Tryptophan + 125 L-Phenylalanine + 165 L-Lysine + 93 L-Tyrosine + 123 L-Threonine + 41 L-Cysteine + 356 L-Leucine + 66 L-Histidine + 163 L-Valine + 71 L-Proline + 171 L-Isoleucine  (cytoplasm)

9437. r_PAS_chr1-3_0056_subunit_degradation
   165 H2O + 165 ATP + PAS_chr1-3_0056_subunit -> 165 H+ + 165 Phosphate + 6 L-Glutamine + 16 L-Glutamate + 165 ADP + 5 L-Methionine + 9 L-Serine + 5 L-Alanine + 5 L-Aspartate + 5 Glycine + 5 L-Asparagine + 17 L-Arginine + 2 L-Tryptophan + 25 L-Lysine + 2 L-Tyrosine + 4 L-Threonine + 9 L-Leucine + L-Histidine + 4 L-Valine + 2 L-Proline + 6 L-Isoleucine  (cytoplasm)

9438. r_PAS_chr1-3_0110_subunit_degradation
   624 H2O + 624 ATP + PAS_chr1-3_0110_subunit -> 624 H+ + 624 Phosphate + 29 L-Glutamine + 30 L-Glutamate + 624 ADP + 4 L-Methionine + 50 L-Serine + 35 L-Alanine + 29 L-Aspartate + 30 Glycine + 19 L-Asparagine + 20 L-Arginine + 4 L-Tryptophan + 15 L-Phenylalanine + 22 L-Lysine + 12 L-Tyrosine + 26 L-Threonine + 7 L-Cysteine + 55 L-Leucine + 14 L-Histidine + 36 L-Valine + 19 L-Proline + 25 L-Isoleucine  (cytoplasm)

9439. r_PAS_chr1-3_0112_subunit_degradation
   278 H2O + 278 ATP + PAS_chr1-3_0112_subunit -> 278 H+ + 278 Phosphate + 6 L-Glutamine + 24 L-Glutamate + 278 ADP + 5 L-Methionine + 8 L-Serine + 14 L-Alanine + 13 L-Aspartate + 14 Glycine + 8 L-Asparagine + 15 L-Arginine + 8 L-Phenylalanine + 44 L-Lysine + 10 L-Threonine + 2 L-Cysteine + 16 L-Leucine + 4 L-Histidine + 8 L-Valine + 5 L-Proline + 11 L-Isoleucine  (cytoplasm)

9440. r_PAS_chr1-3_0123_subunit_degradation
   375 H2O + 375 ATP + PAS_chr1-3_0123_subunit -> 375 H+ + 375 Phosphate + 19 L-Glutamine + 28 L-Glutamate + 375 ADP + 4 L-Methionine + 31 L-Serine + 11 L-Alanine + 25 L-Aspartate + 8 Glycine + 10 L-Asparagine + 24 L-Arginine + 13 L-Phenylalanine + 45 L-Lysine + 6 L-Tyrosine + 9 L-Threonine + 24 L-Leucine + 4 L-Histidine + 10 L-Valine + 8 L-Proline + 11 L-Isoleucine  (cytoplasm)

9441. r_PAS_chr1-3_0188_subunit_degradation
   585 H2O + 585 ATP + PAS_chr1-3_0188_subunit -> 585 H+ + 585 Phosphate + 14 L-Glutamine + 27 L-Glutamate + 585 ADP + 6 L-Methionine + 59 L-Serine + 30 L-Alanine + 30 L-Aspartate + 25 Glycine + 24 L-Asparagine + 21 L-Arginine + 7 L-Tryptophan + 16 L-Phenylalanine + 25 L-Lysine + 8 L-Tyrosine + 24 L-Threonine + 2 L-Cysteine + 38 L-Leucine + 13 L-Histidine + 29 L-Valine + 19 L-Proline + 34 L-Isoleucine  (cytoplasm)

9442. r_PAS_chr1-3_0228_subunit_degradation
   370 H2O + 370 ATP + PAS_chr1-3_0228_subunit -> 370 H+ + 370 Phosphate + 12 L-Glutamine + 30 L-Glutamate + 370 ADP + 5 L-Methionine + 15 L-Serine + 22 L-Alanine + 14 L-Aspartate + 18 Glycine + 13 L-Asparagine + 24 L-Arginine + 5 L-Tryptophan + 7 L-Phenylalanine + 49 L-Lysine + 15 L-Threonine + L-Cysteine + 23 L-Leucine + 5 L-Histidine + 12 L-Valine + 5 L-Proline + 11 L-Isoleucine  (cytoplasm)

9443. r_PAS_chr1-3_0272_subunit_degradation
   798 H2O + 798 ATP + PAS_chr1-3_0272_subunit -> 798 H+ + 798 Phosphate + 26 L-Glutamine + 39 L-Glutamate + 798 ADP + 14 L-Methionine + 48 L-Serine + 38 L-Alanine + 45 L-Aspartate + 29 Glycine + 22 L-Asparagine + 37 L-Arginine + 6 L-Tryptophan + 21 L-Phenylalanine + 51 L-Lysine + 21 L-Tyrosine + 32 L-Threonine + 3 L-Cysteine + 75 L-Leucine + 10 L-Histidine + 40 L-Valine + 21 L-Proline + 37 L-Isoleucine  (cytoplasm)

9444. r_PAS_chr1-4_0211_subunit_degradation
   235 H2O + 235 ATP + PAS_chr1-4_0211_subunit -> 235 H+ + 235 Phosphate + 5 L-Glutamine + 13 L-Glutamate + 235 ADP + 6 L-Methionine + 9 L-Serine + 13 L-Alanine + 7 L-Aspartate + 13 Glycine + 10 L-Asparagine + 10 L-Arginine + L-Tryptophan + 9 L-Phenylalanine + 13 L-Lysine + 10 L-Tyrosine + 11 L-Threonine + L-Cysteine + 17 L-Leucine + 4 L-Histidine + 14 L-Valine + 7 L-Proline + 9 L-Isoleucine  (cytoplasm)

9445. r_PAS_chr1-4_0276_subunit_degradation
   666 H2O + 666 ATP + PAS_chr1-4_0276_subunit -> 666 H+ + 666 Phosphate + 11 L-Glutamine + 14 L-Glutamate + 666 ADP + 12 L-Methionine + 56 L-Serine + 27 L-Alanine + 38 L-Aspartate + 41 Glycine + 14 L-Asparagine + 25 L-Arginine + 16 L-Tryptophan + 13 L-Phenylalanine + 38 L-Lysine + 10 L-Tyrosine + 38 L-Threonine + 9 L-Cysteine + 36 L-Leucine + 17 L-Histidine + 46 L-Valine + 26 L-Proline + 27 L-Isoleucine  (cytoplasm)

9446. r_PAS_chr1-4_0277_subunit_degradation
   495 H2O + 495 ATP + PAS_chr1-4_0277_subunit -> 495 H+ + 495 Phosphate + 15 L-Glutamine + 28 L-Glutamate + 495 ADP + 8 L-Methionine + 27 L-Serine + 16 L-Alanine + 28 L-Aspartate + 16 Glycine + 20 L-Asparagine + 20 L-Arginine + 7 L-Tryptophan + 16 L-Phenylalanine + 39 L-Lysine + 18 L-Tyrosine + 16 L-Threonine + 6 L-Cysteine + 36 L-Leucine + 3 L-Histidine + 19 L-Valine + 16 L-Proline + 28 L-Isoleucine  (cytoplasm)

9447. r_PAS_chr1-4_0285_subunit_degradation
   2100 H2O + 2100 ATP + PAS_chr1-4_0285_subunit -> 2100 H+ + 2100 Phosphate + 53 L-Glutamine + 108 L-Glutamate + 2100 ADP + 20 L-Methionine + 153 L-Serine + 50 L-Alanine + 88 L-Aspartate + 45 Glycine + 89 L-Asparagine + 47 L-Arginine + 23 L-Tryptophan + 101 L-Phenylalanine + 119 L-Lysine + 69 L-Tyrosine + 99 L-Threonine + 10 L-Cysteine + 242 L-Leucine + 34 L-Histidine + 92 L-Valine + 60 L-Proline + 115 L-Isoleucine  (cytoplasm)

9448. r_PAS_chr1-4_0311_subunit_degradation
   926 H2O + 926 ATP + PAS_chr1-4_0311_subunit -> 926 H+ + 926 Phosphate + 42 L-Glutamine + 56 L-Glutamate + 926 ADP + 14 L-Methionine + 49 L-Serine + 56 L-Alanine + 55 L-Aspartate + 36 Glycine + 29 L-Asparagine + 37 L-Arginine + 6 L-Tryptophan + 21 L-Phenylalanine + 75 L-Lysine + 13 L-Tyrosine + 37 L-Threonine + 4 L-Cysteine + 79 L-Leucine + 17 L-Histidine + 34 L-Valine + 16 L-Proline + 38 L-Isoleucine  (cytoplasm)

9449. r_PAS_chr1-4_0319_subunit_degradation
   1565 H2O + 1565 ATP + PAS_chr1-4_0319_subunit -> 1565 H+ + 1565 Phosphate + 49 L-Glutamine + 81 L-Glutamate + 1565 ADP + 23 L-Methionine + 116 L-Serine + 95 L-Alanine + 77 L-Aspartate + 38 Glycine + 66 L-Asparagine + 50 L-Arginine + 7 L-Tryptophan + 53 L-Phenylalanine + 95 L-Lysine + 23 L-Tyrosine + 57 L-Threonine + 13 L-Cysteine + 139 L-Leucine + 16 L-Histidine + 61 L-Valine + 54 L-Proline + 92 L-Isoleucine  (cytoplasm)

9450. r_PAS_chr1-4_0356_subunit_degradation
   1303 H2O + 1303 ATP + PAS_chr1-4_0356_subunit -> 1303 H+ + 1303 Phosphate + 42 L-Glutamine + 73 L-Glutamate + 1303 ADP + 22 L-Methionine + 78 L-Serine + 84 L-Alanine + 66 L-Aspartate + 93 Glycine + 49 L-Asparagine + 76 L-Arginine + 4 L-Tryptophan + 42 L-Phenylalanine + 76 L-Lysine + 24 L-Tyrosine + 35 L-Threonine + L-Cysteine + 91 L-Leucine + 20 L-Histidine + 55 L-Valine + 33 L-Proline + 40 L-Isoleucine  (cytoplasm)

9451. r_PAS_chr1-4_0403_subunit_degradation
   644 H2O + 644 ATP + PAS_chr1-4_0403_subunit -> 644 H+ + 644 Phosphate + 21 L-Glutamine + 35 L-Glutamate + 644 ADP + 7 L-Methionine + 40 L-Serine + 43 L-Alanine + 37 L-Aspartate + 29 Glycine + 21 L-Asparagine + 18 L-Arginine + 2 L-Tryptophan + 18 L-Phenylalanine + 65 L-Lysine + 15 L-Tyrosine + 13 L-Threonine + 2 L-Cysteine + 48 L-Leucine + 9 L-Histidine + 28 L-Valine + 12 L-Proline + 34 L-Isoleucine  (cytoplasm)

9452. r_PAS_chr1-4_0490_SP_degradation
   27 H2O + 27 ATP + PAS_chr1-4_0490_sp -> 27 H+ + 27 Phosphate + L-Glutamine + 27 ADP + L-Methionine + 3 L-Alanine + 2 L-Aspartate + Glycine + 2 L-Arginine + L-Lysine + 2 L-Tyrosine + 6 L-Leucine + L-Valine + L-Isoleucine  (cytoplasm)

9453. r_PAS_chr1-4_0493_subunit_degradation
   578 H2O + 578 ATP + PAS_chr1-4_0493_subunit -> 578 H+ + 578 Phosphate + 10 L-Glutamine + 51 L-Glutamate + 578 ADP + 9 L-Methionine + 35 L-Serine + 31 L-Alanine + 28 L-Aspartate + 23 Glycine + 21 L-Asparagine + 28 L-Arginine + 2 L-Tryptophan + 18 L-Phenylalanine + 72 L-Lysine + 5 L-Tyrosine + 16 L-Threonine + 2 L-Cysteine + 26 L-Leucine + 6 L-Histidine + 30 L-Valine + 15 L-Proline + 18 L-Isoleucine  (cytoplasm)

9454. r_PAS_chr1-4_0539_subunit_degradation
   413 H2O + 413 ATP + PAS_chr1-4_0539_subunit -> 413 H+ + 413 Phosphate + 12 L-Glutamine + 34 L-Glutamate + 413 ADP + 5 L-Methionine + 27 L-Serine + 16 L-Alanine + 29 L-Aspartate + 15 Glycine + 14 L-Asparagine + 19 L-Arginine + 2 L-Tryptophan + 11 L-Phenylalanine + 48 L-Lysine + 9 L-Tyrosine + 12 L-Threonine + 29 L-Leucine + 6 L-Histidine + 12 L-Valine + 7 L-Proline + 12 L-Isoleucine  (cytoplasm)

9455. r_PAS_chr1-4_0592_subunit_degradation
   978 H2O + 978 ATP + PAS_chr1-4_0592_subunit -> 978 H+ + 978 Phosphate + 26 L-Glutamine + 65 L-Glutamate + 978 ADP + 22 L-Methionine + 52 L-Serine + 52 L-Alanine + 44 L-Aspartate + 34 Glycine + 26 L-Asparagine + 48 L-Arginine + 3 L-Tryptophan + 31 L-Phenylalanine + 49 L-Lysine + 27 L-Tyrosine + 41 L-Threonine + 7 L-Cysteine + 77 L-Leucine + 20 L-Histidine + 52 L-Valine + 39 L-Proline + 39 L-Isoleucine  (cytoplasm)

9456. r_PAS_chr1-4_0640_subunit_degradation
   646 H2O + 646 ATP + PAS_chr1-4_0640_subunit -> 646 H+ + 646 Phosphate + 16 L-Glutamine + 25 L-Glutamate + 646 ADP + 8 L-Methionine + 47 L-Serine + 29 L-Alanine + 26 L-Aspartate + 31 Glycine + 28 L-Asparagine + 27 L-Arginine + 6 L-Tryptophan + 21 L-Phenylalanine + 36 L-Lysine + 14 L-Tyrosine + 32 L-Threonine + 8 L-Cysteine + 45 L-Leucine + 12 L-Histidine + 40 L-Valine + 21 L-Proline + 26 L-Isoleucine  (cytoplasm)

9457. r_PAS_chr1-4_0642_subunit_degradation
   319 H2O + 319 ATP + PAS_chr1-4_0642_subunit -> 319 H+ + 319 Phosphate + 11 L-Glutamine + 27 L-Glutamate + 319 ADP + 7 L-Methionine + 7 L-Serine + 14 L-Alanine + 16 L-Aspartate + 9 Glycine + 12 L-Asparagine + 19 L-Arginine + L-Tryptophan + 5 L-Phenylalanine + 38 L-Lysine + 10 L-Tyrosine + 13 L-Threonine + 29 L-Leucine + 7 L-Histidine + 11 L-Valine + 5 L-Proline + 6 L-Isoleucine  (cytoplasm)

9458. r_PAS_chr1-4_0664_subunit_degradation
   1064 H2O + 1064 ATP + PAS_chr1-4_0664_subunit -> 1064 H+ + 1064 Phosphate + 25 L-Glutamine + 86 L-Glutamate + 1064 ADP + 11 L-Methionine + 67 L-Serine + 49 L-Alanine + 64 L-Aspartate + 44 Glycine + 28 L-Asparagine + 43 L-Arginine + 15 L-Tryptophan + 24 L-Phenylalanine + 60 L-Lysine + 21 L-Tyrosine + 43 L-Threonine + 2 L-Cysteine + 63 L-Leucine + 24 L-Histidine + 52 L-Valine + 51 L-Proline + 48 L-Isoleucine  (cytoplasm)

9459. r_PAS_chr2-1_0030_subunit_degradation
   647 H2O + 647 ATP + PAS_chr2-1_0030_subunit -> 647 H+ + 647 Phosphate + 23 L-Glutamine + 40 L-Glutamate + 647 ADP + 9 L-Methionine + 27 L-Serine + 29 L-Alanine + 32 L-Aspartate + 30 Glycine + 20 L-Asparagine + 18 L-Arginine + 2 L-Tryptophan + 15 L-Phenylalanine + 70 L-Lysine + 12 L-Tyrosine + 29 L-Threonine + 5 L-Cysteine + 45 L-Leucine + 12 L-Histidine + 34 L-Valine + 16 L-Proline + 31 L-Isoleucine  (cytoplasm)

9460. r_PAS_chr2-1_0234_subunit_degradation
   292 H2O + 292 ATP + PAS_chr2-1_0234_subunit -> 292 H+ + 292 Phosphate + 8 L-Glutamine + 23 L-Glutamate + 292 ADP + 7 L-Methionine + 14 L-Serine + 9 L-Alanine + 15 L-Aspartate + 15 Glycine + 8 L-Asparagine + 19 L-Arginine + 3 L-Tryptophan + 3 L-Phenylalanine + 28 L-Lysine + 6 L-Tyrosine + 8 L-Threonine + 18 L-Leucine + 6 L-Histidine + 16 L-Valine + 11 L-Proline + 9 L-Isoleucine  (cytoplasm)

9461. r_PAS_chr2-1_0245_subunit_degradation
   533 H2O + 533 ATP + PAS_chr2-1_0245_subunit -> 533 H+ + 533 Phosphate + 22 L-Glutamine + 50 L-Glutamate + 533 ADP + 8 L-Methionine + 27 L-Serine + 25 L-Alanine + 32 L-Aspartate + 17 Glycine + 20 L-Asparagine + 28 L-Arginine + 2 L-Tryptophan + 9 L-Phenylalanine + 80 L-Lysine + 3 L-Tyrosine + 13 L-Threonine + 27 L-Leucine + 6 L-Histidine + 12 L-Valine + 11 L-Proline + 19 L-Isoleucine  (cytoplasm)

9462. r_PAS_chr2-1_0378_subunit_degradation
   564 H2O + 564 ATP + PAS_chr2-1_0378_subunit -> 564 H+ + 564 Phosphate + 11 L-Glutamine + 36 L-Glutamate + 564 ADP + 10 L-Methionine + 25 L-Serine + 40 L-Alanine + 20 L-Aspartate + 26 Glycine + 15 L-Asparagine + 29 L-Arginine + 2 L-Tryptophan + 15 L-Phenylalanine + 34 L-Lysine + 10 L-Tyrosine + 26 L-Threonine + 3 L-Cysteine + 46 L-Leucine + 7 L-Histidine + 34 L-Valine + 19 L-Proline + 27 L-Isoleucine  (cytoplasm)

9463. r_PAS_chr2-1_0481_subunit_degradation
   187 H2O + 187 ATP + PAS_chr2-1_0481_subunit -> 187 H+ + 187 Phosphate + 4 L-Glutamine + 5 L-Glutamate + 187 ADP + 4 L-Methionine + 11 L-Serine + 16 L-Alanine + 8 L-Aspartate + 17 Glycine + 2 L-Asparagine + 16 L-Arginine + 4 L-Phenylalanine + 9 L-Lysine + L-Tyrosine + 13 L-Threonine + L-Cysteine + 7 L-Leucine + 2 L-Histidine + 14 L-Valine + 6 L-Proline + 5 L-Isoleucine  (cytoplasm)

9464. r_PAS_chr2-1_0592_subunit_degradation
   2789 H2O + 2789 ATP + PAS_chr2-1_0592_subunit -> 2789 H+ + 2789 Phosphate + 88 L-Glutamine + 123 L-Glutamate + 2789 ADP + 39 L-Methionine + 220 L-Serine + 103 L-Alanine + 119 L-Aspartate + 94 Glycine + 115 L-Asparagine + 109 L-Arginine + 19 L-Tryptophan + 98 L-Phenylalanine + 164 L-Lysine + 56 L-Tyrosine + 118 L-Threonine + 30 L-Cysteine + 234 L-Leucine + 30 L-Histidine + 148 L-Valine + 123 L-Proline + 117 L-Isoleucine  (cytoplasm)

9465. r_PAS_chr2-1_0606_subunit_degradation
   1222 H2O + 1222 ATP + PAS_chr2-1_0606_subunit -> 1222 H+ + 1222 Phosphate + 38 L-Glutamine + 74 L-Glutamate + 1222 ADP + 18 L-Methionine + 78 L-Serine + 46 L-Alanine + 65 L-Aspartate + 56 Glycine + 40 L-Asparagine + 36 L-Arginine + 16 L-Tryptophan + 32 L-Phenylalanine + 79 L-Lysine + 21 L-Tyrosine + 61 L-Threonine + 11 L-Cysteine + 98 L-Leucine + 21 L-Histidine + 69 L-Valine + 14 L-Proline + 68 L-Isoleucine  (cytoplasm)

9466. r_PAS_chr2-1_0655_subunit_degradation
   669 H2O + 669 ATP + PAS_chr2-1_0655_subunit -> 669 H+ + 669 Phosphate + 26 L-Glutamine + 41 L-Glutamate + 669 ADP + 12 L-Methionine + 26 L-Serine + 33 L-Alanine + 32 L-Aspartate + 36 Glycine + 23 L-Asparagine + 30 L-Arginine + 7 L-Tryptophan + 13 L-Phenylalanine + 43 L-Lysine + 16 L-Tyrosine + 37 L-Threonine + 2 L-Cysteine + 44 L-Leucine + 14 L-Histidine + 28 L-Valine + 25 L-Proline + 28 L-Isoleucine  (cytoplasm)

9467. r_PAS_chr2-1_0680_subunit_degradation
   699 H2O + 699 ATP + PAS_chr2-1_0680_subunit -> 699 H+ + 699 Phosphate + 19 L-Glutamine + 42 L-Glutamate + 699 ADP + 6 L-Methionine + 58 L-Serine + 22 L-Alanine + 36 L-Aspartate + 21 Glycine + 39 L-Asparagine + 18 L-Arginine + 4 L-Tryptophan + 18 L-Phenylalanine + 33 L-Lysine + 15 L-Tyrosine + 37 L-Threonine + 6 L-Cysteine + 53 L-Leucine + 8 L-Histidine + 42 L-Valine + 13 L-Proline + 49 L-Isoleucine  (cytoplasm)

9468. r_PAS_chr2-1_0709_subunit_degradation
   1602 H2O + 1602 ATP + PAS_chr2-1_0709_subunit -> 1602 H+ + 1602 Phosphate + 45 L-Glutamine + 108 L-Glutamate + 1602 ADP + 27 L-Methionine + 84 L-Serine + 67 L-Alanine + 78 L-Aspartate + 63 Glycine + 50 L-Asparagine + 70 L-Arginine + 10 L-Tryptophan + 63 L-Phenylalanine + 88 L-Lysine + 27 L-Tyrosine + 66 L-Threonine + 11 L-Cysteine + 132 L-Leucine + 23 L-Histidine + 78 L-Valine + 54 L-Proline + 90 L-Isoleucine  (cytoplasm)

9469. r_PAS_chr2-1_0725_subunit_degradation
   488 H2O + 488 ATP + PAS_chr2-1_0725_subunit -> 488 H+ + 488 Phosphate + 11 L-Glutamine + 27 L-Glutamate + 488 ADP + 8 L-Methionine + 29 L-Serine + 21 L-Alanine + 19 L-Aspartate + 22 Glycine + 17 L-Asparagine + 19 L-Arginine + 4 L-Tryptophan + 11 L-Phenylalanine + 34 L-Lysine + 13 L-Tyrosine + 27 L-Threonine + 5 L-Cysteine + 34 L-Leucine + 7 L-Histidine + 38 L-Valine + 10 L-Proline + 21 L-Isoleucine  (cytoplasm)

9470. r_PAS_chr2-1_0781_subunit_degradation
   540 H2O + 540 ATP + PAS_chr2-1_0781_subunit -> 540 H+ + 540 Phosphate + 20 L-Glutamine + 35 L-Glutamate + 540 ADP + 9 L-Methionine + 34 L-Serine + 23 L-Alanine + 24 L-Aspartate + 14 Glycine + 22 L-Asparagine + 28 L-Arginine + 4 L-Tryptophan + 18 L-Phenylalanine + 30 L-Lysine + 14 L-Tyrosine + 16 L-Threonine + 4 L-Cysteine + 54 L-Leucine + 5 L-Histidine + 23 L-Valine + 11 L-Proline + 29 L-Isoleucine  (cytoplasm)

9471. r_PAS_chr2-1_0861_subunit_degradation
   672 H2O + 672 ATP + PAS_chr2-1_0861_subunit -> 672 H+ + 672 Phosphate + 31 L-Glutamine + 95 L-Glutamate + 672 ADP + 8 L-Methionine + 40 L-Serine + 28 L-Alanine + 51 L-Aspartate + 12 Glycine + 24 L-Asparagine + 11 L-Arginine + 2 L-Tryptophan + 19 L-Phenylalanine + 46 L-Lysine + 9 L-Tyrosine + 24 L-Threonine + L-Cysteine + 39 L-Leucine + 6 L-Histidine + 29 L-Valine + 18 L-Proline + 25 L-Isoleucine  (cytoplasm)

9472. r_PAS_chr2-1_0863_subunit_degradation
   681 H2O + 681 ATP + PAS_chr2-1_0863_subunit -> 681 H+ + 681 Phosphate + 17 L-Glutamine + 41 L-Glutamate + 681 ADP + 8 L-Methionine + 40 L-Serine + 21 L-Alanine + 52 L-Aspartate + 38 Glycine + 30 L-Asparagine + 27 L-Arginine + 11 L-Tryptophan + 22 L-Phenylalanine + 34 L-Lysine + 10 L-Tyrosine + 34 L-Threonine + 5 L-Cysteine + 46 L-Leucine + 9 L-Histidine + 36 L-Valine + 17 L-Proline + 27 L-Isoleucine  (cytoplasm)

9473. r_PAS_chr2-2_0045_subunit_degradation
   2338 H2O + 2338 ATP + PAS_chr2-2_0045_subunit -> 2338 H+ + 2338 Phosphate + 74 L-Glutamine + 129 L-Glutamate + 2338 ADP + 24 L-Methionine + 213 L-Serine + 119 L-Alanine + 95 L-Aspartate + 41 Glycine + 80 L-Asparagine + 69 L-Arginine + 10 L-Tryptophan + 106 L-Phenylalanine + 115 L-Lysine + 45 L-Tyrosine + 91 L-Threonine + 12 L-Cysteine + 252 L-Leucine + 26 L-Histidine + 117 L-Valine + 56 L-Proline + 126 L-Isoleucine  (cytoplasm)

9474. r_PAS_chr2-2_0055_subunit_degradation
   217 H2O + 217 ATP + PAS_chr2-2_0055_subunit -> 217 H+ + 217 Phosphate + 10 L-Glutamine + 15 L-Glutamate + 217 ADP + 6 L-Methionine + 10 L-Serine + 17 L-Alanine + 11 L-Aspartate + 5 Glycine + 5 L-Asparagine + 11 L-Arginine + 2 L-Phenylalanine + 18 L-Lysine + 9 L-Tyrosine + 6 L-Threonine + 2 L-Cysteine + 16 L-Leucine + 6 L-Histidine + 9 L-Valine + 6 L-Proline + 4 L-Isoleucine  (cytoplasm)

9475. r_PAS_chr2-2_0099_subunit_degradation
   470 H2O + 470 ATP + PAS_chr2-2_0099_subunit -> 470 H+ + 470 Phosphate + 18 L-Glutamine + 44 L-Glutamate + 470 ADP + 5 L-Methionine + 31 L-Serine + 30 L-Alanine + 40 L-Aspartate + 15 Glycine + 12 L-Asparagine + 25 L-Arginine + L-Tryptophan + 9 L-Phenylalanine + 45 L-Lysine + 8 L-Tyrosine + 13 L-Threonine + L-Cysteine + 26 L-Leucine + 6 L-Histidine + 11 L-Valine + 10 L-Proline + 13 L-Isoleucine  (cytoplasm)

9476. r_PAS_chr2-2_0129_subunit_degradation
   339 H2O + 339 ATP + PAS_chr2-2_0129_subunit -> 339 H+ + 339 Phosphate + 10 L-Glutamine + 19 L-Glutamate + 339 ADP + 8 L-Methionine + 13 L-Serine + 16 L-Alanine + 9 L-Aspartate + 18 Glycine + 9 L-Asparagine + 15 L-Arginine + 3 L-Tryptophan + 6 L-Phenylalanine + 42 L-Lysine + 5 L-Tyrosine + 16 L-Threonine + L-Cysteine + 17 L-Leucine + 7 L-Histidine + 19 L-Valine + 13 L-Proline + 16 L-Isoleucine  (cytoplasm)

9477. r_PAS_chr2-2_0130_subunit_degradation
   465 H2O + 465 ATP + PAS_chr2-2_0130_subunit -> 465 H+ + 465 Phosphate + 13 L-Glutamine + 57 L-Glutamate + 465 ADP + 14 L-Methionine + 37 L-Serine + 19 L-Alanine + 18 L-Aspartate + 17 Glycine + 16 L-Asparagine + 24 L-Arginine + 2 L-Tryptophan + 6 L-Phenylalanine + 43 L-Lysine + 7 L-Tyrosine + 17 L-Threonine + 25 L-Leucine + 3 L-Histidine + 15 L-Valine + 10 L-Proline + 16 L-Isoleucine  (cytoplasm)

9478. r_PAS_chr2-2_0196_subunit_degradation
   906 H2O + 906 ATP + PAS_chr2-2_0196_subunit -> 906 H+ + 906 Phosphate + 24 L-Glutamine + 66 L-Glutamate + 906 ADP + 19 L-Methionine + 53 L-Serine + 20 L-Alanine + 53 L-Aspartate + 17 Glycine + 55 L-Asparagine + 37 L-Arginine + 2 L-Tryptophan + 41 L-Phenylalanine + 65 L-Lysine + 32 L-Tyrosine + 31 L-Threonine + 5 L-Cysteine + 74 L-Leucine + 16 L-Histidine + 29 L-Valine + 22 L-Proline + 37 L-Isoleucine  (cytoplasm)

9479. r_PAS_chr2-2_0242_subunit_degradation
   237 H2O + 237 ATP + PAS_chr2-2_0242_subunit -> 237 H+ + 237 Phosphate + 11 L-Glutamine + 8 L-Glutamate + 237 ADP + 8 L-Methionine + 11 L-Serine + 5 L-Alanine + 15 L-Aspartate + 6 Glycine + 6 L-Asparagine + 13 L-Arginine + 2 L-Tryptophan + 8 L-Phenylalanine + 23 L-Lysine + 6 L-Tyrosine + 5 L-Threonine + 2 L-Cysteine + 20 L-Leucine + 7 L-Histidine + 15 L-Valine + 4 L-Proline + 9 L-Isoleucine  (cytoplasm)

9480. r_PAS_chr2-2_0379_subunit_degradation
   790 H2O + 790 ATP + PAS_chr2-2_0379_subunit -> 790 H+ + 790 Phosphate + 20 L-Glutamine + 58 L-Glutamate + 790 ADP + 10 L-Methionine + 42 L-Serine + 53 L-Alanine + 46 L-Aspartate + 28 Glycine + 31 L-Asparagine + 35 L-Arginine + L-Tryptophan + 26 L-Phenylalanine + 53 L-Lysine + 15 L-Tyrosine + 29 L-Threonine + 5 L-Cysteine + 48 L-Leucine + 9 L-Histidine + 37 L-Valine + 30 L-Proline + 33 L-Isoleucine  (cytoplasm)

9481. r_PAS_chr3_0065_subunit_degradation
   2202 H2O + 2202 ATP + PAS_chr3_0065_subunit -> 2202 H+ + 2202 Phosphate + 63 L-Glutamine + 129 L-Glutamate + 2202 ADP + 27 L-Methionine + 149 L-Serine + 83 L-Alanine + 123 L-Aspartate + 93 Glycine + 67 L-Asparagine + 71 L-Arginine + 14 L-Tryptophan + 83 L-Phenylalanine + 152 L-Lysine + 35 L-Tyrosine + 112 L-Threonine + 9 L-Cysteine + 152 L-Leucine + 25 L-Histidine + 140 L-Valine + 56 L-Proline + 112 L-Isoleucine  (cytoplasm)

9482. r_PAS_chr3_0094_subunit_degradation
   1298 H2O + 1298 ATP + PAS_chr3_0094_subunit -> 1298 H+ + 1298 Phosphate + 38 L-Glutamine + 72 L-Glutamate + 1298 ADP + 20 L-Methionine + 108 L-Serine + 48 L-Alanine + 85 L-Aspartate + 36 Glycine + 52 L-Asparagine + 32 L-Arginine + 5 L-Tryptophan + 34 L-Phenylalanine + 108 L-Lysine + 25 L-Tyrosine + 57 L-Threonine + 3 L-Cysteine + 104 L-Leucine + 23 L-Histidine + 57 L-Valine + 40 L-Proline + 53 L-Isoleucine  (cytoplasm)

9483. r_PAS_chr3_0110_subunit_degradation
   850 H2O + 850 ATP + PAS_chr3_0110_subunit -> 850 H+ + 850 Phosphate + 23 L-Glutamine + 79 L-Glutamate + 850 ADP + 14 L-Methionine + 64 L-Serine + 35 L-Alanine + 73 L-Aspartate + 19 Glycine + 30 L-Asparagine + 39 L-Arginine + 2 L-Tryptophan + 24 L-Phenylalanine + 89 L-Lysine + 19 L-Tyrosine + 27 L-Threonine + 3 L-Cysteine + 33 L-Leucine + 7 L-Histidine + 26 L-Valine + 18 L-Proline + 31 L-Isoleucine  (cytoplasm)

9484. r_PAS_chr3_0131_subunit_degradation
   245 H2O + 245 ATP + PAS_chr3_0131_subunit -> 245 H+ + 245 Phosphate + 9 L-Glutamine + 6 L-Glutamate + 245 ADP + 5 L-Methionine + 9 L-Serine + 11 L-Alanine + 13 L-Aspartate + 7 Glycine + 5 L-Asparagine + 15 L-Arginine + 7 L-Phenylalanine + 22 L-Lysine + 6 L-Tyrosine + 8 L-Threonine + 5 L-Cysteine + 15 L-Leucine + 4 L-Histidine + 17 L-Valine + 12 L-Proline + 14 L-Isoleucine  (cytoplasm)

9485. r_PAS_chr3_0160_subunit_degradation
   380 H2O + 380 ATP + PAS_chr3_0160_subunit -> 380 H+ + 380 Phosphate + 11 L-Glutamine + 23 L-Glutamate + 380 ADP + 7 L-Methionine + 16 L-Serine + 19 L-Alanine + 16 L-Aspartate + 12 Glycine + 17 L-Asparagine + 16 L-Arginine + 2 L-Tryptophan + 14 L-Phenylalanine + 28 L-Lysine + 8 L-Tyrosine + 11 L-Threonine + 2 L-Cysteine + 33 L-Leucine + 10 L-Histidine + 20 L-Valine + 13 L-Proline + 16 L-Isoleucine  (cytoplasm)

9486. r_PAS_chr3_0207_subunit_degradation
   686 H2O + 686 ATP + PAS_chr3_0207_subunit -> 686 H+ + 686 Phosphate + 21 L-Glutamine + 40 L-Glutamate + 686 ADP + 8 L-Methionine + 50 L-Serine + 30 L-Alanine + 34 L-Aspartate + 33 Glycine + 33 L-Asparagine + 34 L-Arginine + 9 L-Tryptophan + 21 L-Phenylalanine + 45 L-Lysine + 14 L-Tyrosine + 28 L-Threonine + 9 L-Cysteine + 42 L-Leucine + 7 L-Histidine + 32 L-Valine + 16 L-Proline + 23 L-Isoleucine  (cytoplasm)

9487. r_PAS_chr3_0212_subunit_degradation
   848 H2O + 848 ATP + PAS_chr3_0212_subunit -> 848 H+ + 848 Phosphate + 21 L-Glutamine + 75 L-Glutamate + 848 ADP + 10 L-Methionine + 40 L-Serine + 49 L-Alanine + 48 L-Aspartate + 37 Glycine + 26 L-Asparagine + 50 L-Arginine + 2 L-Tryptophan + 27 L-Phenylalanine + 78 L-Lysine + 11 L-Tyrosine + 23 L-Threonine + 2 L-Cysteine + 54 L-Leucine + 12 L-Histidine + 40 L-Valine + 21 L-Proline + 28 L-Isoleucine  (cytoplasm)

9488. r_PAS_chr3_0240_subunit_degradation
   596 H2O + 596 ATP + PAS_chr3_0240_subunit -> 596 H+ + 596 Phosphate + 12 L-Glutamine + 25 L-Glutamate + 596 ADP + 12 L-Methionine + 50 L-Serine + 20 L-Alanine + 28 L-Aspartate + 24 Glycine + 23 L-Asparagine + 35 L-Arginine + 7 L-Tryptophan + 14 L-Phenylalanine + 39 L-Lysine + 15 L-Tyrosine + 32 L-Threonine + 4 L-Cysteine + 29 L-Leucine + 17 L-Histidine + 35 L-Valine + 14 L-Proline + 25 L-Isoleucine  (cytoplasm)

9489. r_PAS_chr3_0268_subunit_degradation
   478 H2O + 478 ATP + PAS_chr3_0268_subunit -> 478 H+ + 478 Phosphate + 6 L-Glutamine + 27 L-Glutamate + 478 ADP + 6 L-Methionine + 29 L-Serine + 13 L-Alanine + 13 L-Aspartate + 32 Glycine + 14 L-Asparagine + 18 L-Arginine + 3 L-Tryptophan + 17 L-Phenylalanine + 28 L-Lysine + 10 L-Tyrosine + 25 L-Threonine + 6 L-Cysteine + 36 L-Leucine + 7 L-Histidine + 28 L-Valine + 16 L-Proline + 35 L-Isoleucine  (cytoplasm)

9490. r_PAS_chr3_0290_SP_degradation
   27 H2O + 27 ATP + PAS_chr3_0290_sp -> 27 H+ + 27 Phosphate + 2 L-Glutamine + 2 L-Glutamate + 27 ADP + L-Methionine + 2 L-Alanine + L-Aspartate + L-Tryptophan + L-Tyrosine + L-Threonine + 2 L-Leucine + 3 L-Histidine + L-Valine + 4 L-Isoleucine  (cytoplasm)

9491. r_PAS_chr3_0344_subunit_degradation
   1651 H2O + 1651 ATP + PAS_chr3_0344_subunit -> 1651 H+ + 1651 Phosphate + 55 L-Glutamine + 121 L-Glutamate + 1651 ADP + 26 L-Methionine + 106 L-Serine + 61 L-Alanine + 99 L-Aspartate + 71 Glycine + 65 L-Asparagine + 80 L-Arginine + 7 L-Tryptophan + 50 L-Phenylalanine + 96 L-Lysine + 36 L-Tyrosine + 55 L-Threonine + 10 L-Cysteine + 90 L-Leucine + 21 L-Histidine + 75 L-Valine + 62 L-Proline + 85 L-Isoleucine  (cytoplasm)

9492. r_PAS_chr3_0573_subunit_degradation
   750 H2O + 750 ATP + PAS_chr3_0573_subunit -> 750 H+ + 750 Phosphate + 29 L-Glutamine + 77 L-Glutamate + 750 ADP + 11 L-Methionine + 42 L-Serine + 47 L-Alanine + 56 L-Aspartate + 29 Glycine + 26 L-Asparagine + 29 L-Arginine + 3 L-Tryptophan + 16 L-Phenylalanine + 63 L-Lysine + 19 L-Tyrosine + 22 L-Threonine + 48 L-Leucine + 5 L-Histidine + 23 L-Valine + 12 L-Proline + 21 L-Isoleucine  (cytoplasm)

9493. r_PAS_chr3_0681_subunit_degradation
   276 H2O + 276 ATP + PAS_chr3_0681_subunit -> 276 H+ + 276 Phosphate + 9 L-Glutamine + 15 L-Glutamate + 276 ADP + 8 L-Methionine + 17 L-Serine + 10 L-Alanine + 11 L-Aspartate + 7 Glycine + 10 L-Asparagine + 9 L-Arginine + 3 L-Tryptophan + 7 L-Phenylalanine + 13 L-Lysine + 9 L-Tyrosine + 13 L-Threonine + 5 L-Cysteine + 19 L-Leucine + 9 L-Histidine + 14 L-Valine + 9 L-Proline + 17 L-Isoleucine  (cytoplasm)

9494. r_PAS_chr3_0683_subunit_degradation
   378 H2O + 378 ATP + PAS_chr3_0683_subunit -> 378 H+ + 378 Phosphate + 16 L-Glutamine + 28 L-Glutamate + 378 ADP + 9 L-Methionine + 18 L-Serine + 21 L-Alanine + 15 L-Aspartate + 18 Glycine + 13 L-Asparagine + 20 L-Arginine + 5 L-Phenylalanine + 37 L-Lysine + 7 L-Tyrosine + 10 L-Threonine + 5 L-Cysteine + 19 L-Leucine + 8 L-Histidine + 17 L-Valine + 16 L-Proline + 10 L-Isoleucine  (cytoplasm)

9495. r_PAS_chr3_0684_subunit_degradation
   864 H2O + 864 ATP + PAS_chr3_0684_subunit -> 864 H+ + 864 Phosphate + 29 L-Glutamine + 56 L-Glutamate + 864 ADP + 15 L-Methionine + 54 L-Serine + 41 L-Alanine + 39 L-Aspartate + 21 Glycine + 37 L-Asparagine + 45 L-Arginine + 2 L-Tryptophan + 20 L-Phenylalanine + 58 L-Lysine + 15 L-Tyrosine + 43 L-Threonine + 6 L-Cysteine + 79 L-Leucine + 12 L-Histidine + 41 L-Valine + 22 L-Proline + 31 L-Isoleucine  (cytoplasm)

9496. r_PAS_chr3_0722_subunit_degradation
   195 H2O + 195 ATP + PAS_chr3_0722_subunit -> 195 H+ + 195 Phosphate + 7 L-Glutamine + 7 L-Glutamate + 195 ADP + 4 L-Methionine + 7 L-Serine + 4 L-Alanine + 11 L-Aspartate + 11 Glycine + 5 L-Asparagine + 9 L-Arginine + 3 L-Phenylalanine + 24 L-Lysine + 5 L-Tyrosine + 12 L-Threonine + 4 L-Cysteine + 13 L-Leucine + 4 L-Histidine + 7 L-Valine + 3 L-Proline + 11 L-Isoleucine  (cytoplasm)